Organism: Homo sapiens
Category: Metabolic

## Summary
A triglyceride (TG, triacylglycerol, TAG, or triacylglyceride) is an ester derived from glycerol and three fatty acids. Triglycerides are the main constituents of body fat in humans and other animals, as well as vegetable fat. They are also present in the blood to enable the bidirectional transference of adipose fat and blood glucose from the liver, and are a major component of human skin oils. (Wikipedia) De novo biosynthesis of triglycerides is also known as the phosphatidic acid pathway, and it is mainly associated with the liver and adipose tissue. All membrane-localized enzymes are coloured dark green in the image. First, dihydroxyacetone phosphate (or glycerone phosphate) from glycolysis is used by the cytosolic enzyme glycerol-3-phosphate dehydrogenase [NAD(+)] to synthesize sn-glycerol 3-phosphate. Second, the mitochondrial outer membrane enzyme glycerol-3-phosphate acyltransferase esterifies an acyl-group to the sn-1 position of sn-glycerol 3-phosphate to form 1-acyl-sn-glycerol 3-phosphate (lysophosphatidic acid or LPA). The next three steps are localized to the endoplasmic reticulum membrane. The enzyme 1-acyl-sn-glycerol-3-phosphate acyltransferase converts LPA into phosphatidic acid (1,2-diacyl-sn-glycerol 3-phosphate) by esterifying an acyl-group to the sn-2 position of the glycerol backbone. Next, magnesium-dependent phosphatidate phosphatase catalyzes the conversion of phosphatidic acid into diacylglycerol. Last, the enzyme diacylglycerol O-acyltransferase synthesizes triacylglycerol from diacylglycerol and a fatty acyl-CoA.

## Reactions
1. NADH + Dihydroxyacetone phosphate + Hydrogen Ion => NAD + Glycerol 3-phosphate; catalyst: Glycerol-3-phosphate dehydrogenase [NAD(+)], cytoplasmic (GPD1)
2. Nervonoyl-CoA + Glycerol 3-phosphate => Coenzyme A + LPA(24:1(15Z)/0:0); catalyst: Glycerol-3-phosphate acyltransferase 1, mitochondrial (GPAM)
3. gamma-Linolenoyl-CoA + LPA(24:1(15Z)/0:0) => Coenzyme A + PA(24:1(15Z)/18:3(6Z,9Z,12Z)); catalyst: 1-acyl-sn-glycerol-3-phosphate acyltransferase alpha (AGPAT1)
4. PA(24:1(15Z)/18:3(6Z,9Z,12Z)) + Water => DG(24:1(15Z)/18:3(6Z,9Z,12Z)/0:0) + Phosphate; catalyst: Phosphatidate phosphatase LPIN1 (LPIN1)
5. DG(24:1(15Z)/18:3(6Z,9Z,12Z)/0:0) + Eicosadienoyl-CoA => Coenzyme A + TG(24:1(15Z)/18:3(6Z,9Z,12Z)/20:2(11Z,14Z)); catalyst: Diacylglycerol O-acyltransferase 1 (DGAT1)

## Linked pathways
Glycolysis via Dihydroxyacetone phosphate

## Proteins
Glycerol-3-phosphate acyltransferase 1, mitochondrial (GPAM, Q9HCL2); Glycerol-3-phosphate dehydrogenase [NAD(+)], cytoplasmic (GPD1, P21695); 1-acyl-sn-glycerol-3-phosphate acyltransferase alpha (AGPAT1, Q99943); Diacylglycerol O-acyltransferase 1 (DGAT1, O75907); Phosphatidate phosphatase LPIN1 (LPIN1, Q14693)

## Metabolites
Coenzyme A; DG(24:1(15Z)/18:3(6Z,9Z,12Z)/0:0); Dihydroxyacetone phosphate; Eicosadienoyl-CoA; Glycerol 3-phosphate; Hydrogen Ion; LPA(24:1(15Z)/0:0); NAD; NADH; Nervonoyl-CoA; PA(24:1(15Z)/18:3(6Z,9Z,12Z)); Phosphate; TG(24:1(15Z)/18:3(6Z,9Z,12Z)/20:2(11Z,14Z)); Water; gamma-Linolenoyl-CoA

## References
PMID 18238778, PMID 21873652, PMID 16214399, PMID 8944226, PMID 24549054, PMID 7772607, PMID 14702039, PMID 17974005

Pathway: De Novo Triacylglycerol Biosynthesis TG(24:1(15Z)/18:3(6Z,9Z,12Z)/20:2(11Z,14Z)) (SMP0037085, PW037988)